Terpenoid backbone biosynthesis in Nitrosomonas sp. AL212
Subsystem of Path2Models BMID000000140529, a genome-scale metabolic model of Nitrosomonas sp. AL212. It holds 18 reactions and 22 genes.
The model assigns no subsystems; reactions are grouped by the KEGG pathway of their KEGG reaction, so a group may be only a fragment of its pathway. Arrows are two-way because the pipeline did not curate directions.

- CoA + acetoacetyl-CoA(4-) ⇌ 2 acetyl-CoA(4-) in the intracellular. Acetyl-CoA:acetyl-CoA C-acetyltransferase (EC 2.3.1.16, 2.3.1.9), encoded by NAL212_0503.
- H(+) + pyruvate + D-glyceraldehyde 3-phosphate ⇌ CO(2) + 1-deoxy-D-xylulose 5-phosphate(2-) in the intracellular. 1-Deoxy-D-xylulose-5-phosphate pyruvate-lyase (carboxylating) (EC 2.2.1.7), encoded by NAL212_2663 or MetaCyc_GHZ8_2539_MONOMER.
- H(+) + NADPH + 1-deoxy-D-xylulose 5-phosphate(2-) ⇌ 2-C-methyl-D-erythritol 4-phosphate(2-) + NADP(+) in the intracellular. 1-Deoxy-D-xylulose-5-phosphate isomeroreductase (EC 1.1.1.267), encoded by NAL212_3130 or MetaCyc_GHZ8_3010_MONOMER.
- H(+) + diphosphate(3-) + 4-CDP-2-C-methyl-D-erythritol(2-) ⇌ H(+) + 2-C-methyl-D-erythritol 4-phosphate(2-) + CTP(3-) in the intracellular. CTP: 2-C-Methyl-D-erythritol 4-phosphate cytidylyltransferase (EC 2.7.7.60), encoded by NAL212_0773 or MetaCyc_GHZ8_612_MONOMER.
- Dimethylallyl diphosphate + H2O + NADP(+) ⇌ H(+) + NADPH + 1-hydroxy-2-methyl-2-(E)-butenyl 4-diphosphate in the intracellular. dimethyallyl diphosphate:NADP+ oxidoreductase (EC 1.17.1.2), encoded by NAL212_2902 or MetaCyc_GHZ8_2779_MONOMER.
- H(+) + 2-C-methyl-D-erythritol 2,4-cyclic diphosphate(2-) + 2 reduced ferredoxin ⇌ 2 oxidized ferredoxin + H2O + 1-hydroxy-2-methyl-2-(E)-butenyl 4-diphosphate in the intracellular. (E)-4-hydroxy-3-methylbut-2-en-1-yl-diphosphate:oxidized ferredoxin oxidoreductase (hydrating) (EC 1.17.7.1), encoded by NAL212_1227 or MetaCyc_GHZ8_1079_MONOMER.
- Dimethylallyl diphosphate + H2O + NAD(+) ⇌ H(+) + NADH(2-) + 1-hydroxy-2-methyl-2-(E)-butenyl 4-diphosphate in the intracellular. R08210 (EC 1.17.1.2), encoded by NAL212_2902.
- H2O + NADP(+) + Isopentenyl diphosphate ⇌ H(+) + NADPH + 1-hydroxy-2-methyl-2-(E)-butenyl 4-diphosphate in the intracellular. isopentenyl-diphosphate:NAD(P)+ oxidoreductase (EC 1.17.1.2), encoded by NAL212_2902 or MetaCyc_GHZ8_2779_MONOMER.
- H2O + NAD(+) + Isopentenyl diphosphate ⇌ H(+) + NADH(2-) + 1-hydroxy-2-methyl-2-(E)-butenyl 4-diphosphate in the intracellular. isopentenyl-diphosphate:NAD+ oxidoreductase (EC 1.17.1.2), encoded by NAL212_2902.
- H(+) + 4-CDP-2-C-methyl-D-erythritol 2-phosphate + ADP ⇌ 4-CDP-2-C-methyl-D-erythritol(2-) + ATP in the intracellular. ATP:4-(Cytidine 5'-diphospho)-2-C-methyl-D-erythritol 2-phosphotransferase (EC 2.7.1.148), encoded by NAL212_3110 or MetaCyc_GHZ8_2989_MONOMER.
- 4-CDP-2-C-methyl-D-erythritol 2-phosphate ⇌ 2-C-methyl-D-erythritol 2,4-cyclic diphosphate(2-) + CMP in the intracellular. 2-Phospho-4-(cytidine 5'-diphospho)-2-C-methyl-D-erythritol CMP-lyase (cyclizing) (EC 4.6.1.12), encoded by NAL212_0772 or MetaCyc_GHZ8_611_MONOMER.
- H2O + S-Farnesyl protein ⇌ a peptide + Protein C-terminal S-farnesyl-L-cysteine in the intracellular. CAAX protease (EC 3.4.22.-, 3.4.24.84), encoded by NAL212_3013.
- Dimethylallyl diphosphate ⇌ Isopentenyl diphosphate in the intracellular. Isopentenyl-diphosphate delta3-delta2-isomerase (EC 5.3.3.2), no gene assigned.
- Dimethylallyl diphosphate + Isopentenyl diphosphate ⇌ Geranyl diphosphate + diphosphate(3-) in the intracellular. GPPSYN-RXN (EC 2.5.1.1, 2.5.1.10, 2.5.1.29), encoded by NAL212_2664.
- Geranyl diphosphate + Isopentenyl diphosphate ⇌ diphosphate(3-) + Farnesyl diphosphate in the intracellular. Geranyl-diphosphate:isopentenyl-diphosphate geranyltrans-transferase (EC 2.5.1.1, 2.5.1.10, 2.5.1.29), encoded by NAL212_2664 or MetaCyc_GHZ8_2540_MONOMER.
- Farnesyl diphosphate + 8 Isopentenyl diphosphate ⇌ 8 diphosphate(3-) + Undecaprenyl diphosphate in the intracellular. (2E,6E)-farnesyl-diphosphate:isopentenyl-diphosphate cistransferase (adding 8 isopentenyl units) (EC 2.5.1.31), encoded by NAL212_3128 or MetaCyc_GHZ8_3008_MONOMER.
- Farnesyl diphosphate + 5 Isopentenyl diphosphate ⇌ 5 diphosphate(3-) + all-trans-Octaprenyl diphosphate in the intracellular. (2E,6E)-farnesyl-diphosphate:isopentenyl-diphosphate farnesyltranstransferase (adding 5 isopentenyl units) (EC 2.5.1.90), encoded by NAL212_1045.
- Farnesyl diphosphate + 4 Isopentenyl diphosphate ⇌ 4 diphosphate(3-) + all-trans-Heptaprenyl diphosphate in the intracellular. (2E,6E)-farnesyl-diphosphate:isopentenyl-diphosphate farnesyltranstransferase (adding 4 isopentenyl units) (EC 2.5.1.30), encoded by MetaCyc_GHZ8_896_MONOMER.